Unassigned in Bifidobacterium longum infantis 157F NC
Subsystem of AGORA2 Bifidobacterium longum infantis 157F NC, a genome-scale metabolic model of Bifidobacterium longum infantis 157F NC, version 2.01. It holds 3 reactions and 2 genes.

1. ATP:(R)-Glycerate 3-Phosphotransferase Ec:2.7.1.31
   ATP + D-glycerate => 3-Phospho-D-glycerate + ADP + H+  (cytosol)
   Genes: 565040.3.peg.923

2. Isocitrate:NADP+ Oxidoreductase (Decarboxylating) Ec:1.1.1.42
   Isocitrate + NADP+ <=> oxalatosuccinate(3-) + H+ + NADPH  (cytosol)
   Genes: 565040.3.peg.1159

3. Oxalosuccinate:NADP+ Oxidoreductase (Decarboxylating) Ec:1.1.1.42
   oxalatosuccinate(3-) + H+ => 2-Oxoglutarate + CO2  (cytosol)
   Genes: 565040.3.peg.1159

Genes: 565040.3.peg.1159, 565040.3.peg.923